One subsystem of JX_bin_6_pep (JianfengLiu1/Biohydrogen_GEMs_iMeta), a genome-scale metabolic model of an organism or community that the file does not name: 57 reactions and 45 genes.
The model file names no subsystems; reactions are grouped by the subsystem or pathway that their identifiers have in BiGG, VMH, KEGG or MetaCyc, so a group may be only a fragment of its pathway.

1. 5-keto-D-gluconate 5-reductase
   D-Gluconate + Nicotinamide adenine dinucleotide ⇌ 5-Dehydro-D-gluconate + H+ + Nicotinamide adenine dinucleotide - reduced  (cytosol)
   Genes: JX_bin_6_GM000094

2. Arbutin 6-phosphate glucohydrolase, EC 3.2.1.86
   Arbutin 6-phosphate + H2O → D-Glucose 6-phosphate + Hydroquinone  (cytosol)
   Genes: JX_bin_6_GM000892 or JX_bin_6_GM001191 or (JX_bin_6_GM000892 and JX_bin_6_GM001191)

3. Phosphoglucomutase, EC 5.4.2.2, 5.4.2.5, 5.4.2.8
   D-Glucose 1-phosphate ⇌ D-Glucose 6-phosphate  (cytosol)
   Genes: JX_bin_6_GM000516 or JX_bin_6_GM001387

4. Acetyl-CoA:acetoacetyl-CoA transferase, EC 2.8.3.8, 2.8.3.9
   Acetoacetate + Acetyl-CoA → Acetoacetyl-CoA + Acetate  (cytosol)
   Genes: JX_bin_6_GM000471 or (JX_bin_6_GM000471 and JX_bin_6_GM000472)

5. Alcohol dehydrogenase (glycerol), EC 1.1.1.21, 1.1.1.72
   D-Glyceraldehyde + H+ + Nicotinamide adenine dinucleotide - reduced ⇌ Glycerol + Nicotinamide adenine dinucleotide  (cytosol)
   Genes: JX_bin_6_GM001482

6. Glycerol dehydrogenase, EC 1.1.1.6
   Glycerol + Nicotinamide adenine dinucleotide → Dihydroxyacetone + H+ + Nicotinamide adenine dinucleotide - reduced  (cytosol)

7. Dihydroxyacetone phosphotransferase, EC 2.7.1.121
   Dihydroxyacetone + Phosphoenolpyruvate → Dihydroxyacetone phosphate + Pyruvate  (cytosol)
   Genes: JX_bin_6_GM001203

8. Tagatose-bisphosphate aldolase, EC 4.1.2.40
   D-Tagatose 1,6-biphosphate ⇌ Dihydroxyacetone phosphate + Glyceraldehyde 3-phosphate  (cytosol)
   Genes: JX_bin_6_GM000746

9. Glycerol kinase, EC 2.7.1.30
   ATP + Glycerol → ADP + Glycerol 3-phosphate + H+  (cytosol)
   Genes: JX_bin_6_GM001398

10. Aldehyde dehydrogenase (phenylacetaldehyde, NAD), EC 1.2.1.39, 1.2.1.5
   H2O + Nicotinamide adenine dinucleotide + Phenylacetaldehyde ⇌ 2 H+ + Nicotinamide adenine dinucleotide - reduced + Phenylacetic acid  (cytosol)
   Genes: JX_bin_6_GM001564

11. Altronate hydrolase, EC 4.2.1.7
   D-Altronate → 2-Dehydro-3-deoxy-D-gluconate + H2O  (cytosol)

12. 2-dehydro-3-deoxygluconokinase, EC 2.7.1.178, 2.7.1.45
   2-Dehydro-3-deoxy-D-gluconate + ATP → 2-Dehydro-3-deoxy-D-gluconate 6-phosphate + ADP + H+  (cytosol)
   Genes: JX_bin_6_GM000145

13. N-acetylmannosamine 6-phosphate epimerase, EC 5.1.3.9
   N-Acetyl-D-mannosamine 6-phosphate ⇌ N-Acetyl-D-glucosamine 6-phosphate  (cytosol)

14. N-acetylglucosamine-6-phosphate deacetylase, EC 3.5.1.25
   N-Acetyl-D-glucosamine 6-phosphate + H2O → Acetate + D-Glucosamine 6-phosphate  (cytosol)
   Genes: JX_bin_6_GM000283

15. Glucosamine-6-phosphate deaminase, EC 3.5.99.6
   D-Glucosamine 6-phosphate + H2O → D-Fructose 6-phosphate + Ammonium  (cytosol)
   Genes: JX_bin_6_GM001377

16. D-fructose 6-phosphate phosphatase
   D-Fructose 6-phosphate + H2O → D-Fructose + Phosphate  (cytosol)
   Genes: JX_bin_6_GM000422

17. Xylose isomerase, EC 5.3.1.5
   D-Glucose ⇌ D-Fructose  (cytosol)
   Genes: JX_bin_6_GM000135

18. Mannitol-1-phosphate 5-dehydrogenase, EC 1.1.1.17
   D-Mannitol 1-phosphate + Nicotinamide adenine dinucleotide ⇌ D-Fructose 6-phosphate + H+ + Nicotinamide adenine dinucleotide - reduced  (cytosol)

19. L-arabinose isomerase, EC 5.3.1.4, 5.3.1.5
   L-Arabinose ⇌ L-Ribulose  (cytosol)
   Genes: JX_bin_6_GM000681

20. L-ribulokinase (L-ribulose), EC 2.7.1.16
   ATP + L-Ribulose → ADP + H+ + L-Ribulose 5-phosphate  (cytosol)
   Genes: JX_bin_6_GM000679 or JX_bin_6_GM001563

21. L-ribulose-phosphate 4-epimerase, EC 5.1.3.4
   L-Ribulose 5-phosphate ⇌ D-Xylulose 5-phosphate  (cytosol)
   Genes: JX_bin_6_GM000680

22. 6-phospho-beta-glucosidase
   6-Phospho-beta-D-glucosyl-(1,4)-D-glucose + H2O → D-Glucose 6-phosphate + D-Glucose  (cytosol)
   Genes: JX_bin_6_GM000892 or JX_bin_6_GM001191

23. Acetyl-CoA:butyrate-CoA transferase, EC 2.8.3.8
   Acetyl-CoA + Butyrate (n-C4:0) → Acetate + Butanoyl-CoA  (cytosol)
   Genes: JX_bin_6_GM000471 or (JX_bin_6_GM000471 and JX_bin_6_GM000472)

24. 3,5-cyclic-nucleotide phosphodiesterase
   Cyclic diguanosine monophosphate + H2O → 5-Phosphoguanylyl(3->5)guanosine + H+  (cytosol)
   Genes: JX_bin_6_GM000026 or JX_bin_6_GM000123 or JX_bin_6_GM000697 or JX_bin_6_GM001205

25. D-fructose 1-phosphate phosphatase
   D-Fructose 1-phosphate + H2O → D-Fructose + Phosphate  (cytosol)
   Genes: JX_bin_6_GM000422

26. L-galactonate oxidoreductase, EC 1.1.1.
   L-Galactonate + Nicotinamide adenine dinucleotide → H+ + Nicotinamide adenine dinucleotide - reduced + D-Tagaturonate  (cytosol)

27. Glucuronate isomerase (D-galacturonate), EC 5.3.1.12
   D-Galacturonate ⇌ D-Tagaturonate  (cytosol)
   Genes: JX_bin_6_GM000956

28. Tagaturonate reductase, EC 1.1.1.58
   D-Altronate + Nicotinamide adenine dinucleotide ⇌ H+ + Nicotinamide adenine dinucleotide - reduced + D-Tagaturonate  (cytosol)

29. Galactokinase, EC 2.7.1.6
   ATP + D-Galactose ⇌ ADP + Alpha-D-Galactose 1-phosphate + H+  (cytosol)
   Genes: JX_bin_6_GM000119

30. Galactitol-1-phosphate dehydrogenase, EC 1.1.1.251
   Galactitol 1-phosphate + Nicotinamide adenine dinucleotide ⇌ H+ + Nicotinamide adenine dinucleotide - reduced + D-Tagatose 6-phosphate  (cytosol)

31. Phosphofructokinase, EC 2.7.1.11, 2.7.1.144, 2.7.1.56
   ATP + D-Tagatose 6-phosphate → ADP + H+ + D-Tagatose 1,6-biphosphate  (cytosol)
   Genes: JX_bin_6_GM000817

32. Glucuronate isomerase (D-glucuronate), EC 5.3.1.12
   D-Glucuronate ⇌ D-Fructuronate  (cytosol)
   Genes: JX_bin_6_GM000956

33. Mannonate oxidoreductase, EC 1.1.1.57
   D-Mannonate + Nicotinamide adenine dinucleotide ⇌ D-Fructuronate + H+ + Nicotinamide adenine dinucleotide - reduced  (cytosol)

34. Hydroxypyruvate reductase (NADH), EC 1.1.1.26, 1.1.1.29, 1.1.1.81
   H+ + Hydroxypyruvate + Nicotinamide adenine dinucleotide - reduced → (R)-Glycerate + Nicotinamide adenine dinucleotide  (cytosol)
   Genes: JX_bin_6_GM000140

35. Acetyl-CoA:hexanoate-CoA transferase, EC 2.8.3.8
   Acetyl-CoA + Hexanoate (n-C6:0) → Acetate + Hexanoyl-CoA (n-C6:0CoA)  (cytosol)
   Genes: JX_bin_6_GM000471 and JX_bin_6_GM000472

36. B-galactosidase, EC 3.2.1.108, 3.2.1.23
   H2O + Lactose → D-Galactose + D-Glucose  (periplasm)
   Genes: JX_bin_6_GM000497 or JX_bin_6_GM000622

37. Lactaldehyde dehydrogenase, EC 1.2.1.22
   H2O + L-Lactaldehyde + Nicotinamide adenine dinucleotide → 2 H+ + L-Lactate + Nicotinamide adenine dinucleotide - reduced  (cytosol)
   Genes: JX_bin_6_GM001564

38. Lacaldehyde reductase (S-propane-1,2-diol forming), EC 1.1.1.77
   H+ + L-Lactaldehyde + Nicotinamide adenine dinucleotide - reduced ⇌ (S)-Propane-1,2-diol + Nicotinamide adenine dinucleotide  (cytosol)
   Genes: JX_bin_6_GM001564

39. Maltodextrin glucosidase (maltotriose), EC 3.2.1.20
   H2O + Maltotriose → D-Glucose + Maltose  (cytosol)
   Genes: JX_bin_6_GM000386

40. D-mannonate hydrolyase, EC 4.2.1.8
   D-Mannonate → 2-Dehydro-3-deoxy-D-gluconate + H2O  (cytosol)
   Genes: JX_bin_6_GM000955

41. 2-Oxobutanoate formate lyase, EC 2.3.1.54
   2-Oxobutanoate + Coenzyme A → Formate + Propanoyl-CoA  (cytosol)
   Genes: JX_bin_6_GM000666 or (JX_bin_6_GM000666 and JX_bin_6_GM000667)

42. Propanoyl-CoA: succinate CoA-transferase, EC 2.8.3.1
   Propanoyl-CoA + Succinate → Propionate (n-C3:0) + Succinyl-CoA  (cytosol)

43. Propionate kinase, EC 2.7.2.15
   ADP + Propanoyl phosphate ⇌ ATP + Propionate (n-C3:0)  (cytosol)
   Genes: JX_bin_6_GM000234

44. Phosphate acetyltransferase, EC 2.3.1.222, 2.3.1.8
   Phosphate + Propanoyl-CoA → Coenzyme A + Propanoyl phosphate  (cytosol)
   Genes: JX_bin_6_GM001345

45. Phosphomannomutase, EC 5.4.2.8
   D-Mannose 1-phosphate ⇌ D-Mannose 6-phosphate  (cytosol)
   Genes: JX_bin_6_GM000345

46. Mannose 6-phosphate phosphatase
   H2O + D-Mannose 6-phosphate → D-Mannose + Phosphate  (cytosol)
   Genes: JX_bin_6_GM000422

47. Phosphopentomutase, EC 5.4.2.2, 5.4.2.7
   Alpha-D-Ribose 1-phosphate ⇌ Alpha-D-Ribose 5-phosphate  (cytosol)
   Genes: JX_bin_6_GM001065

48. Phosphopentomutase 2 (deoxyribose), EC 5.4.2.7
   2-Deoxy-D-ribose 1-phosphate ⇌ 2-Deoxy-D-ribose 5-phosphate  (cytosol)
   Genes: JX_bin_6_GM001065

49. Deoxyribose-phosphate aldolase, EC 4.1.2.4
   2-Deoxy-D-ribose 5-phosphate → Acetaldehyde + Glyceraldehyde 3-phosphate  (cytosol)
   Genes: JX_bin_6_GM000280 or JX_bin_6_GM001396

50. Aldehyde dehydrogenase (acetaldehyde, NAD), EC 1.2.1.3, 1.2.1.5
   Acetaldehyde + H2O + Nicotinamide adenine dinucleotide → Acetate + 2 H+ + Nicotinamide adenine dinucleotide - reduced  (cytosol)
   Genes: JX_bin_6_GM001564

51. Aldehyde dehydrogenase (acetaldehyde, NADP), EC 1.2.1.-, 1.2.1.4, 1.2.1.5
   Acetaldehyde + H2O + Nicotinamide adenine dinucleotide phosphate → Acetate + 2 H+ + Nicotinamide adenine dinucleotide phosphate - reduced  (cytosol)
   Genes: JX_bin_6_GM001564

52. Taurine dioxygenase, EC 1.14.11.17
   2-Oxoglutarate + O2 + Taurine → Aminoacetaldehyde + CO2 + H+ + Sulfite + Succinate  (cytosol)

53. Trehalose-phosphatase, EC 3.1.3.12
   H2O + Alpha,alpha'-Trehalose 6-phosphate → Phosphate + Trehalose  (cytosol)

54. TREP
   Phosphate + Trehalose → D-Glucose 1-phosphate + D-Glucose  (cytosol)
   Genes: JX_bin_6_GM000719

55. UDPglucose 4-epimerase, EC 5.1.3.2
   UDPglucose ⇌ UDPgalactose  (cytosol)
   Genes: JX_bin_6_GM000007 or JX_bin_6_GM001100

56. Xylose isomerase, EC 5.3.1.5
   D-Xylose ⇌ D-Xylulose  (cytosol)
   Genes: JX_bin_6_GM000135

57. Xylulokinase, EC 2.7.1.17
   ATP + D-Xylulose → ADP + H+ + D-Xylulose 5-phosphate  (cytosol)
   Genes: JX_bin_6_GM001199

Genes: JX_bin_6_GM000094, JX_bin_6_GM000892, JX_bin_6_GM001191, JX_bin_6_GM000471, JX_bin_6_GM000472, JX_bin_6_GM000283, JX_bin_6_GM001482, JX_bin_6_GM001564, JX_bin_6_GM000681, JX_bin_6_GM000026, JX_bin_6_GM000123, JX_bin_6_GM000697, JX_bin_6_GM001205, JX_bin_6_GM000145, JX_bin_6_GM001203, JX_bin_6_GM000280, JX_bin_6_GM001396, JX_bin_6_GM000422, JX_bin_6_GM001377, JX_bin_6_GM000119, JX_bin_6_GM001398, JX_bin_6_GM000956, JX_bin_6_GM000140, JX_bin_6_GM000497, JX_bin_6_GM000622, JX_bin_6_GM000386, JX_bin_6_GM000955, JX_bin_6_GM000666, JX_bin_6_GM000667, JX_bin_6_GM000817, JX_bin_6_GM000516, JX_bin_6_GM001387, JX_bin_6_GM000345, JX_bin_6_GM000234, JX_bin_6_GM001065, JX_bin_6_GM001345, JX_bin_6_GM000679, JX_bin_6_GM001563, JX_bin_6_GM000680, JX_bin_6_GM000746, JX_bin_6_GM000719, JX_bin_6_GM000007, JX_bin_6_GM001100, JX_bin_6_GM000135, JX_bin_6_GM001199

Subsystem: Alternate Carbon Metabolism